One subsystem of 1234380.3 (emmamglass/PATHGENN), a genome-scale metabolic model of Cutibacterium acnes C1: 9 reactions and 13 genes.
The model file names no subsystems; reactions are grouped by the subsystem or pathway that their identifiers have in BiGG, VMH, KEGG or MetaCyc, so a group may be only a fragment of its pathway.
Identifiers like ppc:HMPREF9154_0128 are KEGG genes, often of other species, which seem to stand in for this genome's matching genes.

- (+)-chiro-inositol + NAD <-> (2R,3R,4S,5S,6R)-2,3,4,5,6-pentahydroxycyclohexanone + NADH + H+ in the cytosol. D-Chiro-Inositol:Nad+ Oxidoreductase (EC 1.1.1.18, 1.1.1.369), encoded by ppc:HMPREF9154_0128 or msm:MSMEG_4650 or pacc:PAC1_02410 or kol:Kole_0987.
- 5-Dehydro-2-deoxy-D-gluconate + ATP <-> DKHP + ADP + H+ in the cytosol. ATP:5-dehydro-2-deoxy-D-gluconate 6-phosphotransferase (EC 2.7.1.92), encoded by pac:PPA0456.
- Inositol 1-phosphate + H2O -> Phosphate + L-Inositol in the cytosol. 1D-myo-Inositol 1-phosphate phosphohydrolase (EC 3.1.3.25), encoded by rru:Rru_A1687.
- Inositol 4-phosphate + H2O -> Phosphate + L-Inositol in the cytosol. 1D-myo-Inositol 4-phosphate phosphohydrolase (EC 3.1.3.25), encoded by rru:Rru_A1687.
- 5-Deoxy glucuronic acid <-> DKH in the cytosol. 5-Deoxy-Glucuranate Isomerase (EC 5.3.1.-), encoded by pak:HMPREF0675_3496.
- scyllo-Inositol + NAD <-> NADH + H+ + 2-Inosose in the cytosol. Scyllo-Inositol:Nad+ Oxidoreductase (EC 1.1.1.-, 1.1.1.370), encoded by mhd:Marky_0949.
- 2-Inosose -> DKDI + H2O in the cytosol. 2,4,6/3,5-Pentahydroxycyclohexanone hydro-lyase (EC 4.2.1.44), encoded by phl:KKY_3862 or aalg:AREALGSMS7_04003 or pac:PPA0468.
- NADP + scyllo-Inositol <-> NADPH + H+ + 2-Inosose in the cytosol. scyllo-inositol:NADP+ oxidoreductase (EC 1.1.1.-, 1.1.1.371), encoded by marb:CJ263_00335.
- H+ + 5-Deoxy glucuronic acid -> H2O + DKDI in the cytosol. 3D-(3,5/4)-Trihydroxycyclohexane-1,2-Dione Acylhydrolase (Decyclizing) (EC 3.7.1.-, 3.7.1.22), encoded by pacc:PAC1_02340.

Subsystem: Inositol phosphate metabolism